A KEGG organism pathway
Organism: Janthinobacterium aestuarii (Prokaryotes > Bacteria > Betaproteobacteria > Janthinobacterium)
The steps and any description are KEGG's general ones. This genome's genes are matched to them by orthology.
Only part of this genome's gene assignments is listed here.

Reaction sequence 1 (genes listed for only part of it):
1. Pyruvate => (S)-2-Acetolactate. (S)-2-Acetolactate + CO2 <=> 2 Pyruvate (R00226, EC 2.2.1.6). Catalysed by acetolactate synthase I/III small subunit: ilvN (OPV09_21210).
2. (S)-2-Acetolactate <=> 3-Hydroxy-3-methyl-2-oxobutanoic acid (R05071, EC 1.1.1.86). Catalysed by ketol-acid reductoisomerase: ilvC (OPV09_21205).
3. 3-Hydroxy-3-methyl-2-oxobutanoic acid => (R)-2,3-Dihydroxy-3-methylbutanoate. (R)-2,3-Dihydroxy-3-methylbutanoate + NADP+ <=> 3-Hydroxy-3-methyl-2-oxobutanoic acid + NADPH + H+ (R04440, EC 1.1.1.86). Catalysed by ketol-acid reductoisomerase: ilvC.
- Alternative to steps 2-3: (S)-2-Acetolactate => (R)-2,3-Dihydroxy-3-methylbutanoate. (R)-2,3-Dihydroxy-3-methylbutanoate + NADP+ <=> (S)-2-Acetolactate + NADPH + H+ (R04439, EC 1.1.1.86). Catalysed by ketol-acid reductoisomerase: ilvC.
4. (R)-2,3-Dihydroxy-3-methylbutanoate => 3-Methyl-2-oxobutanoic acid. (R)-2,3-Dihydroxy-3-methylbutanoate <=> 3-Methyl-2-oxobutanoic acid + H2O (R04441, EC 4.2.1.9). Catalysed by dihydroxy-acid dehydratase: ilvD (OPV09_24270).
5. 3-Methyl-2-oxobutanoic acid <=> L-Valine. Reaction R01214.
6. New starting compound: 2-Oxobutanoate => (S)-2-Aceto-2-hydroxybutanoate. Pyruvate + 2-Oxobutanoate <=> (S)-2-Aceto-2-hydroxybutanoate + CO2 (R08648, EC 2.2.1.6). Catalysed by acetolactate synthase I/III small subunit: ilvN.
7. (S)-2-Aceto-2-hydroxybutanoate <=> (R)-3-Hydroxy-3-methyl-2-oxopentanoate (R05069, EC 1.1.1.86). Catalysed by ketol-acid reductoisomerase: ilvC.
8. (R)-3-Hydroxy-3-methyl-2-oxopentanoate => (R)-2,3-Dihydroxy-3-methylpentanoate. (R)-2,3-Dihydroxy-3-methylpentanoate + NADP+ <=> (R)-3-Hydroxy-3-methyl-2-oxopentanoate + NADPH + H+ (R05068, EC 1.1.1.86). Catalysed by ketol-acid reductoisomerase: ilvC.
9. (R)-2,3-Dihydroxy-3-methylpentanoate => (S)-3-Methyl-2-oxopentanoic acid. (R)-2,3-Dihydroxy-3-methylpentanoate <=> (S)-3-Methyl-2-oxopentanoic acid + H2O (R05070, EC 4.2.1.9). Catalysed by dihydroxy-acid dehydratase: ilvD.
10. (S)-3-Methyl-2-oxopentanoic acid <=> L-Isoleucine. Reaction R02199.

Reaction sequence 2 (genes listed for only part of it):
1. Oxaloacetate + Acetyl-CoA => Citrate. Citrate + CoA <=> Acetyl-CoA + H2O + Oxaloacetate (R00351, EC 2.3.3.5). Catalysed by 2-methylcitrate synthase: prpC (OPV09_19070).
2. Citrate => Isocitrate. Citrate <=> cis-Aconitate + H2O (R01325, EC 4.2.1.3). Catalysed by aconitate hydratase A / 2-methylisocitrate dehydratase: acnA (OPV09_21895). Then: Isocitrate <=> cis-Aconitate + H2O (R01900, EC 4.2.1.3). Catalysed by aconitate hydratase A / 2-methylisocitrate dehydratase: acnA. Alternatively: Citrate <=> Isocitrate (R01324, EC 4.2.1.3). Catalysed by aconitate hydratase A / 2-methylisocitrate dehydratase: acnA.
3. Isocitrate => 2-Oxoglutarate. Reaction R01899 then R00268 or R00267 or R00709.

Reaction sequence 3 (genes listed for only part of it):
1. 3-Methyl-2-oxobutanoic acid + Acetyl-CoA => alpha-Isopropylmalate. Reaction R01213.
2. alpha-Isopropylmalate => (2R,3S)-3-Isopropylmalate. alpha-Isopropylmalate <=> 2-Isopropylmaleate + H2O (R03968, EC 4.2.1.33). Catalysed by 3-isopropylmalate/(R)-2-methylmalate dehydratase large subunit: leuC (OPV09_22570); 3-isopropylmalate/(R)-2-methylmalate dehydratase small subunit: leuD (OPV09_22560). Then: (2R,3S)-3-Isopropylmalate <=> 2-Isopropylmaleate + H2O (R04001, EC 4.2.1.33). Catalysed by 3-isopropylmalate/(R)-2-methylmalate dehydratase large subunit: leuC; 3-isopropylmalate/(R)-2-methylmalate dehydratase small subunit: leuD.
3. (2R,3S)-3-Isopropylmalate => 4-Methyl-2-oxopentanoate. (2R,3S)-3-Isopropylmalate + NAD+ <=> (2S)-2-Isopropyl-3-oxosuccinate + NADH + H+ (R04426, EC 1.1.1.85). Catalysed by 3-isopropylmalate dehydrogenase: leuB (OPV09_22555). Then: 4-Methyl-2-oxopentanoate + CO2 <=> (2S)-2-Isopropyl-3-oxosuccinate (R01652). Non-enzymatic.

Reaction sequence 4 (genes listed for only part of it):
1. L-Glutamate => N-Acetyl-L-glutamate. Acetyl-CoA + L-Glutamate <=> CoA + N-Acetyl-L-glutamate (R00259, EC 2.3.1.1). Catalysed by amino-acid N-acetyltransferase: argA (OPV09_23105).
2. N-Acetyl-L-glutamate => N-Acetyl-L-glutamate 5-phosphate. ATP + N-Acetyl-L-glutamate <=> ADP + N-Acetyl-L-glutamate 5-phosphate (R02649, EC 2.7.2.8). Catalysed by acetylglutamate kinase: argB (OPV09_01860).
3. N-Acetyl-L-glutamate 5-phosphate => N-Acetyl-L-glutamate 5-semialdehyde. N-Acetyl-L-glutamate 5-semialdehyde + Orthophosphate + NADP+ <=> N-Acetyl-L-glutamate 5-phosphate + NADPH + H+ (R03443, EC 1.2.1.38). Catalysed by N-acetyl-gamma-glutamyl-phosphate reductase: argC (OPV09_05230).
4. N-Acetyl-L-glutamate 5-semialdehyde => N-Acetylornithine. Reaction R02283.
5. N-Acetylornithine => L-Ornithine. Reaction R00669 or R02282.

Reaction sequence 5 (genes listed for only part of it):
1. Pyruvate => (R)-2-Methylmalate. Reaction R07399.
2. (R)-2-Methylmalate => 2-Methylmaleate. (R)-2-Methylmalate <=> 2-Methylmaleate + H2O (R03896, EC 4.2.1.35). Catalysed by 3-isopropylmalate/(R)-2-methylmalate dehydratase large subunit: leuC; 3-isopropylmalate/(R)-2-methylmalate dehydratase small subunit: leuD.
3. 2-Methylmaleate => D-erythro-3-Methylmalate. 2-Methylmaleate + H2O <=> D-erythro-3-Methylmalate (R03898, EC 4.2.1.35). Catalysed by 3-isopropylmalate/(R)-2-methylmalate dehydratase large subunit: leuC; 3-isopropylmalate/(R)-2-methylmalate dehydratase small subunit: leuD.
4. D-erythro-3-Methylmalate => 2-Oxobutanoate. 2-Oxobutanoate + CO2 + NADH + H+ <=> D-erythro-3-Methylmalate + NAD+ (R00994, EC 1.1.1.85). Catalysed by 3-isopropylmalate dehydrogenase: leuB.

Further reactions:
- 4-Phospho-L-aspartate => L-Aspartate 4-semialdehyde. L-Aspartate 4-semialdehyde + Orthophosphate + NADP+ <=> 4-Phospho-L-aspartate + NADPH + H+ (R02291, EC 1.2.1.11). Catalysed by aspartate-semialdehyde dehydrogenase: asd (OPV09_22550).
- 2-Oxoglutarate => Succinyl-CoA. 2-Oxoglutarate + CoA + NAD+ <=> Succinyl-CoA + CO2 + NADH + H+ (R08549, EC 1.2.1.105). Catalysed by 2-oxoglutarate dehydrogenase E2 component (dihydrolipoamide succinyltransferase): odhB (OPV09_21820).
- 2-Oxoadipate => Glutaryl-CoA. 2-Oxoadipate + CoA + NAD+ <=> Glutaryl-CoA + CO2 + NADH + H+ (R01933, EC 1.2.1.-). Catalysed by 2-oxoglutarate dehydrogenase E2 component (dihydrolipoamide succinyltransferase): odhB.
- Pyruvate => Acetyl-CoA. Pyruvate + CoA + NAD+ <=> Acetyl-CoA + CO2 + NADH + H+ (R00209, EC 1.2.1.104). Catalysed by pyruvate dehydrogenase E1 component: aceE (OPV09_24225); pyruvate dehydrogenase E2 component (dihydrolipoyllysine-residue acetyltransferase): aceF (OPV09_24220).
- alpha-Isopropylmalate => (2R,3S)-3-Isopropylmalate. (2R,3S)-3-Isopropylmalate <=> alpha-Isopropylmalate (R10170, EC 4.2.1.33). Catalysed by 3-isopropylmalate/(R)-2-methylmalate dehydratase large subunit: leuC; 3-isopropylmalate/(R)-2-methylmalate dehydratase small subunit: leuD.
- (2R,3S)-3-Isopropylmalate => 4-Methyl-2-oxopentanoate. (2R,3S)-3-Isopropylmalate + NAD+ <=> 4-Methyl-2-oxopentanoate + CO2 + NADH + H+ (R10052, EC 1.1.1.85). Catalysed by 3-isopropylmalate dehydrogenase: leuB.
- 2-(2'-Methylthio)ethylmalic acid <=> 3-(2'-Methylthio)ethylmalic acid (R08620, EC 4.2.1.170). Catalysed by 3-isopropylmalate/(R)-2-methylmalate dehydratase large subunit: leuC.
- 2-(3'-Methylthio)propylmalic acid <=> 3-(3'-Methylthio)propylmalic acid (R08624, EC 4.2.1.170). Catalysed by 3-isopropylmalate/(R)-2-methylmalate dehydratase large subunit: leuC.
- 2-(4'-Methylthio)butylmalic acid <=> 3-(4'-Methylthio)butylmalic acid (R08628, EC 4.2.1.170). Catalysed by 3-isopropylmalate/(R)-2-methylmalate dehydratase large subunit: leuC.
- 2-(5'-Methylthio)pentylmalic acid <=> 3-(5'-Methylthio)pentylmalic acid (R08634, EC 4.2.1.170). Catalysed by 3-isopropylmalate/(R)-2-methylmalate dehydratase large subunit: leuC.
- 2-(6'-Methylthio)hexylmalic acid <=> 3-(6'-Methylthio)hexylmalic acid (R08641, EC 4.2.1.170). Catalysed by 3-isopropylmalate/(R)-2-methylmalate dehydratase large subunit: leuC.
- 2-(7'-Methylthio)heptylmalic acid <=> 3-(7'-Methylthio)heptylmalic acid (R08645, EC 4.2.1.170). Catalysed by 3-isopropylmalate/(R)-2-methylmalate dehydratase large subunit: leuC.

Name of this pathway: 2-Oxocarboxylic acid metabolism - Janthinobacterium aestuarii
KEGG pathway jae01210
Class: Pathway map

Modules complete in this genome:
- Valine/isoleucine biosynthesis, pyruvate => valine / 2-oxobutanoate => isoleucine (M00019)
- Citrate cycle, first carbon oxidation, oxaloacetate => 2-oxoglutarate (M00010)
- Citrate cycle, second carbon oxidation, 2-oxoglutarate => oxaloacetate (M00011)
- Leucine biosynthesis, 2-oxoisovalerate => 2-oxoisocaproate (M00432)
